One subsystem of output_orthofinder_from_UTI89 (PaulineGHG/aucomana), a genome-scale metabolic model of an organism or community that the file does not name: 3 reactions and 3 genes.

- β-L-rhamnopyranose ⇌ keto-L-rhamnulose in the cytosol. L-rhamnose isomerase, encoded by SF3980.
- L-rhamnulofuranose + ATP → H+ + L-rhamnulose 1-phosphate + ADP in the cytosol. rhamnulokinase, encoded by SF3981.
- L-rhamnulose 1-phosphate ⇌ (S)-lactaldehyde + glycerone phosphate in the cytosol. rhamnulose-1-phosphate aldolase, encoded by SF3979.

Subsystem: L-rhamnose degradation I